Glyoxylate and dicarboxylate metabolism in Achromobacter
Subsystem of Fig3A_workspace (cristalzucsd/Achromobacter_xylosoxidans), a genome-scale metabolic model of Achromobacter. It holds 5 reactions and 11 genes.
The model file names no subsystems; reactions are grouped by the subsystem or pathway that their identifiers have in BiGG, VMH, KEGG or MetaCyc, so a group may be only a fragment of its pathway.

1. 2-dehydro-3-deoxy-phosphogluconate aldolase (R_DDPGA), EC 4.1.3.16, 4.1.3.42
   4 Hydroxy 2 oxoglutarate <-> Glyoxylate + Pyruvate  (cytosol)
   Genes: G_fig_222_273_peg_1038 [fig_222_273_peg_1038]
   Rhea 18169, 18170; KEGG R00470; MetaNetX MNXR97219

2. Glyoxylate oxidase (R_GLXO1)
   Glyoxylate + H2O + NAD+ -> 2 H+ + NADH + Oxalate  (cytosol)
   Genes: G_fig_222_273_peg_1608 [fig_222_273_peg_1608] or G_fig_222_273_peg_2048 [fig_222_273_peg_2048]
   MetaNetX MNXR100304

3. Glycolate oxidase (R_GLYCTO1), EC 1.1.3.15
   Glycolate + O2 -> Glyoxylate + Hydrogen peroxide  (cytosol)
   Genes: G_fig_222_273_peg_1746 [fig_222_273_peg_1746] and G_fig_222_273_peg_1747 [fig_222_273_peg_1747] and G_fig_222_273_peg_1748 [fig_222_273_peg_1748]
   Rhea 25311, 25312; KEGG R00475; MetaNetX MNXR100338

4. Glycine oxidase (R_GLYO1), EC 1.4.3.19, 1.4.3.3
   Glycine + H2O + O2 -> Glyoxylate + Hydrogen peroxide + Ammonium  (cytosol)
   Genes: G_fig_222_273_peg_25 [fig_222_273_peg_25] or G_fig_222_273_peg_38 [fig_222_273_peg_38]
   Rhea 11532, 11533; KEGG R00366; MetaNetX MNXR100352

5. (3R)-3-Hydroxybutanoyl-CoA hydro-lyase (R_HBCHLR), EC 4.2.1.55
   (R)-3-Hydroxybutyryl-CoA <-> Crotonoyl-CoA + H2O  (cytosol)
   Genes: G_fig_222_273_peg_1220 [fig_222_273_peg_1220] or G_fig_222_273_peg_3725 [fig_222_273_peg_3725] or G_fig_222_273_peg_71 [fig_222_273_peg_71]
   MetaNetX MNXR94890

Genes: G_fig_222_273_peg_1038, G_fig_222_273_peg_1608, G_fig_222_273_peg_2048, G_fig_222_273_peg_1746, G_fig_222_273_peg_1747, G_fig_222_273_peg_1748, G_fig_222_273_peg_25, G_fig_222_273_peg_38, G_fig_222_273_peg_1220, G_fig_222_273_peg_3725, G_fig_222_273_peg_71